Path2Models BMID000000140838: Glycine, serine and threonine metabolism
Organism: Coprothermobacter proteolyticus (strain ATCC 35245 / DSM 5265 / BT)
26 reactions and 38 genes.
The model assigns no subsystems; reactions are grouped by the KEGG pathway of their KEGG reaction, so a group may be only a fragment of its pathway. Arrows are two-way because the pipeline did not curate directions.

- ATP + L-aspartate(1-) <-> 4-phosphonato-L-aspartic acid(2-) + ADP in the intracellular. ATP:L-aspartate 4-phosphotransferase (EC 2.7.2.4), encoded by COPRO5265_0015 or MetaCyc_GH7M_14_MONOMER.
- H(+) + 4-phosphonato-L-aspartic acid(2-) + NADPH <-> L-aspartate 4-semialdehyde + NADP(+) + phosphate in the intracellular. L-Aspartate-4-semialdehyde:NADP+ oxidoreductase (phosphorylating) (EC 1.2.1.11), encoded by COPRO5265_0019 or MetaCyc_GH7M_19_MONOMER.
- H(+) + L-aspartate 4-semialdehyde + NADPH <-> L-homoserine zwitterion + NADP(+) in the intracellular. L-homoserine:NADP+ oxidoreductase (EC 1.1.1.3), encoded by MetaCyc_GH7M_14_MONOMER.
- 2 H(+) + NADH(2-) + L-2-amino-3-oxobutanoate <-> L-threonine zwitterion + NAD(+) in the intracellular. L-threonine:NAD+ oxidoreductase (EC 1.1.1.103), encoded by COPRO5265_1187 or MetaCyc_GH7M_1177_MONOMER.
- H(+) + NADH(2-) + lipoylprotein <-> dihydrolipoylprotein + NAD(+) in the intracellular. dihydrolipoylprotein:NAD+ oxidoreductase (EC 1.8.1.4), encoded by COPRO5265_1188.
- NH4(+) + dihydrolipoylprotein + (6R)-5,10-methylenetetrahydrofolate <-> (6S)-5,6,7,8-tetrahydrofolate + S(8)-aminomethyldihydrolipoylprotein in the intracellular. S-aminomethyldihydrolipoylprotein:(6S)-tetrahydrofolate aminomethyltransferase (ammonia-forming) (EC 2.1.2.10), encoded by COPRO5265_1071 or COPRO5265_0715.
- CO(2) + S(8)-aminomethyldihydrolipoylprotein <-> glycine + lipoylprotein in the intracellular. glycine:lipoylprotein oxidoreductase (decarboxylating and acceptor-aminomethylating) (EC 1.4.4.2), encoded by COPRO5265_1069 or COPRO5265_1070.
- glycine + acetaldehyde <-> L-allothreonine zwitterion in the intracellular. L-Allothreonine acetaldehyde-lyase (EC 4.1.2.48, 4.1.2.49, 4.1.2.5), encoded by COPRO5265_0160.
- H2O + sarcosine + dioxygen <-> hydrogen peroxide + glycine + formaldehyde in the intracellular. sarcosine:oxygen oxidoreductase (demethylating) (EC 1.5.3.1), encoded by COPRO5265_1206 or MetaCyc_GH7M_268_MONOMER.
- H2O + Electron-transferring flavoprotein + sarcosine <-> a reduced electron-transfer flavoprotein + glycine + formaldehyde in the intracellular. sarcosine:electron-transfer flavoprotein oxidoreductase (demethylating) (EC 1.5.8.3), encoded by COPRO5265_1206.
- (6R)-5,10-methylenetetrahydrofolate + H2O + glycine <-> L-serine + (6S)-5,6,7,8-tetrahydrofolate in the intracellular. 5,10-Methylenetetrahydrofolate:glycine hydroxymethyltransferase (EC 2.1.2.1), encoded by COPRO5265_0715 or COPRO5265_1071 or MetaCyc_GH7M_158_MONOMER or MetaCyc_GH7M_708_MONOMER.
- H2O + D-glyceraldehyde 3-phosphate + L-tryptophan zwitterion <-> L-serine + (1S,2R)-1-C-(indol-3-yl)glycerol 3-phosphate(2-) in the intracellular. L-serine hydro-lyase [adding 1-C-(indol-3-yl)glycerol 3-phosphate; L-tryptophan and glyceraldehyde-3-phosphate-forming] (EC 4.2.1.20), encoded by COPRO5265_0034 or COPRO5265_0035 or MetaCyc_GH7M_34_MONOMER or MetaCyc_GH7M_35_MONOMER.
- L-serine + glyoxylate <-> glycine + 3-hydroxypyruvate in the intracellular. L-Serine:glyoxylate aminotransferase (EC 2.6.1.45), encoded by COPRO5265_0715 or MetaCyc_GH7M_840_MONOMER.
- glycine + acetaldehyde <-> L-threonine zwitterion in the intracellular. L-threonine acetaldehyde-lyase (glycine-forming) (EC 4.1.2.48, 4.1.2.5), encoded by COPRO5265_0160.
- H(+) + CoA + L-2-amino-3-oxobutanoate <-> acetyl-CoA(4-) + glycine in the intracellular. Acetyl-CoA:glycine C-acetyltransferase (EC 2.3.1.29, 2.3.1.37), encoded by COPRO5265_1289 or MetaCyc_GH7M_1277_MONOMER.
- H2O + L-cystathionine dizwitterion <-> homocysteine zwitterion + L-serine in the intracellular. L-serine hydro-lyase (adding homocysteine; L-cystathionine-forming) (EC 4.2.1.22), encoded by MetaCyc_GH7M_55_MONOMER.
- homocysteine zwitterion + betaine <-> N,N-dimethylglycine zwitterion + L-methionine zwitterion in the intracellular. Trimethylaminoacetate:L-homosysteine S-methyltransferase (EC 2.1.1.5), encoded by COPRO5265_0013.
- NH4(+) + pyruvate <-> L-serine in the intracellular. L-serine ammonia-lyase (EC 4.2.1.13, 4.3.1.15, 4.3.1.17, 4.3.1.19), no gene assigned.
- H2O + O-phospho-L-serine <-> L-serine + phosphate in the intracellular. O-phospho-L-serine phosphohydrolase (EC 3.1.3.2, 3.1.3.26, 3.1.3.3, 3.1.3.8), no gene assigned.
- H(+) + NADH(2-) + 3-phospho-hydroxypyruvate <-> 3-phospho-D-glycerate + NAD(+) in the intracellular. 3-Phospho-D-glycerate:NAD+ 2-oxidoreductase (EC 1.1.1.95), encoded by MetaCyc_GH7M_956_MONOMER.
- 3-phospho-D-glycerate <-> 2-phospho-D-glycerate in the intracellular. 2-Phospho-D-glycerate 2,3-phosphomutase (EC 5.4.2.1, 5.4.2.4), encoded by COPRO5265_0439 or COPRO5265_1322 or COPRO5265_1323 or MetaCyc_GH7M_1310_MONOMER or MetaCyc_GH7M_434_MONOMER or MetaCyc_GH7M_1311_MONOMER.
- H(+) + 3-phospho-D-glycerate + ADP <-> D-glycerate + ATP in the intracellular. ATP:(R)-glycerate 3-phosphotransferase (EC 2.7.1.31), encoded by COPRO5265_0213 or MetaCyc_GH7M_211_MONOMER.
- H2O + L-cystathionine dizwitterion <-> NH4(+) + 2-oxobutanoate + L-cysteine zwitterion in the intracellular. L-cystathionine cysteine-lyase (deaminating; 2-oxobutanoate-forming) (EC 4.4.1.1), encoded by MetaCyc_GH7M_1307_MONOMER.
- NH4(+) + pyruvate <-> D-serine zwitterion in the intracellular. D-serine ammonia-lyase (EC 4.3.1.18), encoded by COPRO5265_1590 or MetaCyc_GH7M_1533_MONOMER.
- NH4(+) + hydrogen peroxide + methylglyoxal <-> ammonioacetone + H2O + dioxygen in the intracellular. aminoacetone:oxygen oxidoreductase(deaminating) (EC 1.4.3.21, 1.4.3.4), no gene assigned.
- 2-oxoglutarate + O-phospho-L-serine <-> 3-phospho-hydroxypyruvate + L-glutamate in the intracellular. 3-Phosphoserine:2-oxoglutarate aminotransferase (EC 2.6.1.52), encoded by MetaCyc_GH7M_1340_MONOMER.